# Metabolic pathways - Polaribacter sp. MED152 (part 4 of 6)
KEGG pathway pom01100
Organism: Polaribacter sp. MED152 (Prokaryotes > Bacteria > Bacteroidota > Polaribacter)
Derived from the reference map by orthology, which does not show that the pathway is active here.

PreQ1 biosynthesis, GTP => 7-Aminomethyl-7-deazaguanine (module M00988, partly present)
Step 5: 7,8-Dihydroneopterin 3'-triphosphate <=> 6-Carboxy-5,6,7,8-tetrahydropterin. 7,8-Dihydroneopterin 3'-triphosphate + H2O <=> 6-Carboxy-5,6,7,8-tetrahydropterin + Acetaldehyde + Triphosphate (R09959, EC 4.1.2.50). Catalysed by 6-pyruvoyltetrahydropterin/6-carboxytetrahydropterin synthase: MED152_03600, MED152_09285.
Step 6: 6-Carboxy-5,6,7,8-tetrahydropterin <=> 7-Carboxy-7-carbaguanine. 6-Carboxy-5,6,7,8-tetrahydropterin <=> 7-Carboxy-7-carbaguanine + Ammonia (R10002, EC 4.3.99.3). Catalysed by 7-carboxy-7-deazaguanine synthase: MED152_00015.
Step 7: 7-Carboxy-7-carbaguanine <=> 7-Cyano-7-carbaguanine. Reaction R09978. No gene is listed for this step.
Step 8: 7-Cyano-7-carbaguanine <=> 7-Aminomethyl-7-carbaguanine. Reaction R07605. No gene is listed for this step.

Shikimate pathway, phosphoenolpyruvate + erythrose-4P => chorismate (module M00022, partly present)
Step 1: Phosphoenolpyruvate + D-Erythrose 4-phosphate <=> 2-Dehydro-3-deoxy-D-arabino-heptonate 7-phosphate. Reaction R01826. No gene is listed for this step.
Step 2: 2-Dehydro-3-deoxy-D-arabino-heptonate 7-phosphate <=> 3-Dehydroquinate. 2-Dehydro-3-deoxy-D-arabino-heptonate 7-phosphate <=> 3-Dehydroquinate + Orthophosphate (R03083, EC 4.2.3.4). Catalysed by 3-dehydroquinate synthase: aroB (MED152_02745).
Step 3: 3-Dehydroquinate <=> 3-Dehydroshikimate. 3-Dehydroquinate <=> 3-Dehydroshikimate + H2O (R03084, EC 4.2.1.10). Catalysed by 3-dehydroquinate dehydratase II: aroQ (MED152_02495).
Step 4: 3-Dehydroshikimate <=> Shikimate. Reaction R02413. No gene is listed for this step.
Step 5: Shikimate <=> Shikimate 3-phosphate. ATP + Shikimate <=> ADP + Shikimate 3-phosphate (R02412, EC 2.7.1.71). Catalysed by shikimate kinase: aroK (MED152_01135).
Step 6: Shikimate 3-phosphate <=> 5-O-(1-Carboxyvinyl)-3-phosphoshikimate. Phosphoenolpyruvate + Shikimate 3-phosphate <=> Orthophosphate + 5-O-(1-Carboxyvinyl)-3-phosphoshikimate (R03460, EC 2.5.1.19). Catalysed by 3-phosphoshikimate 1-carboxyvinyltransferase: aroA (MED152_07150).
Step 7: 5-O-(1-Carboxyvinyl)-3-phosphoshikimate <=> Chorismate. 5-O-(1-Carboxyvinyl)-3-phosphoshikimate <=> Chorismate + Orthophosphate (R01714, EC 4.2.3.5). Catalysed by chorismate synthase: aroC (MED152_04260).

Pyrimidine deoxyribonucleotide biosynthesis, UDP => dTTP (module M00938, partly present)
Step 1: UDP <=> dUDP. Reaction R02018 (MED152_06645, MED152_06650), as in step 7 of module M00053.
Step 2: dUDP <=> dUTP. Reaction R02331 (ndk), as in step 8 of module M00053.
Step 3: dUTP <=> dUMP. dUTP + H2O <=> dUMP + Diphosphate (R02100, EC 3.6.1.23). Catalysed by dUTP diphosphatase: dut (MED152_08725).
Step 4: dUMP <=> dTMP. dUMP + 5,10-Methylenetetrahydrofolate <=> Dihydrofolate + dTMP (R02101, EC 2.1.1.45). Catalysed by thymidylate synthase: thyB (MED152_11964).
Step 5: dTMP <=> dTDP. Reaction R02094. No gene is listed for this step.
Step 6: dTDP <=> dTTP. ATP + dTDP <=> ADP + dTTP (R02093, EC 2.7.4.6). Catalysed by nucleoside-diphosphate kinase: ndk.

Methylcitrate cycle (module M00982, partly present)
Step 1: Oxaloacetate + Propanoyl-CoA <=> 2-Methylcitrate. Reaction R00931. No gene is listed for this step.
Step 2: 2-Methylcitrate <=> 2-Methyl-trans-aconitate. Reaction R11263. No gene is listed for this step.
Step 3: 2-Methyl-trans-aconitate <=> (Z)-But-2-ene-1,2,3-tricarboxylate. Reaction R11264. No gene is listed for this step.
Step 4: (Z)-But-2-ene-1,2,3-tricarboxylate <=> (2S,3R)-3-Hydroxybutane-1,2,3-tricarboxylate. (2S,3R)-3-Hydroxybutane-1,2,3-tricarboxylate <=> (Z)-But-2-ene-1,2,3-tricarboxylate + H2O (R04425, EC 4.2.1.99). Catalysed by aconitate hydratase A / 2-methylisocitrate dehydratase: acn.
Step 5: (2S,3R)-3-Hydroxybutane-1,2,3-tricarboxylate <=> Succinate. (2S,3R)-3-Hydroxybutane-1,2,3-tricarboxylate <=> Pyruvate + Succinate (R00409, EC 4.1.3.30). Catalysed by isocitrate/methylisocitrate lyase: aceA.
Step 6: Succinate <=> Fumarate. Reaction R02164 (sdhA, sdhB, sdhC), as in step 8 of module M00009.
Step 7: Fumarate <=> (S)-Malate. Reaction R01082 (fumC), as in step 9 of module M00009.
Step 8: (S)-Malate <=> Oxaloacetate. Reaction R00342 (mdh), as in step 10 of module M00009.

Tyrosine degradation, tyrosine => homogentisate (module M00044, partly present)
Step 1: L-Tyrosine <=> 3-(4-Hydroxyphenyl)pyruvate. L-Tyrosine + 2-Oxoglutarate <=> 3-(4-Hydroxyphenyl)pyruvate + L-Glutamate (R00734, EC 2.6.1.1, 2.6.1.9). Catalysed by aspartate aminotransferase: MED152_03775, MED152_06410; histidinol-phosphate aminotransferase: hisC.
Step 2: 3-(4-Hydroxyphenyl)pyruvate <=> Homogentisate. 3-(4-Hydroxyphenyl)pyruvate + Oxygen <=> Homogentisate + CO2 (R02521, EC 1.13.11.27). Catalysed by 4-hydroxyphenylpyruvate dioxygenase: hppD (MED152_09365).
Step 3: Homogentisate <=> 4-Maleylacetoacetate. Homogentisate + Oxygen <=> 4-Maleylacetoacetate (R02519, EC 1.13.11.5). Catalysed by homogentisate 1,2-dioxygenase: MED152_09360.
Step 4: 4-Maleylacetoacetate <=> 4-Fumarylacetoacetate. Reaction R03181. No gene is listed for this step.
Step 5: 4-Fumarylacetoacetate <=> Acetoacetate + Fumarate. Acetoacetate + Fumarate <=> 4-Fumarylacetoacetate + H2O (R01364, EC 3.7.1.2). Catalysed by fumarylacetoacetase: MED152_02970.

Pantothenate biosynthesis, valine/L-aspartate => pantothenate (module M00119, partly present)
Step 1: L-Valine <=> 3-Methyl-2-oxobutanoic acid. Reaction R01214 (MED152_00220, MED152_12009), as in step 5 of module M00019.
Step 2: 3-Methyl-2-oxobutanoic acid <=> 2-Dehydropantoate. 5,10-Methylenetetrahydrofolate + 3-Methyl-2-oxobutanoic acid + H2O <=> Tetrahydrofolate + 2-Dehydropantoate (R01226, EC 2.1.2.11). Catalysed by 3-methyl-2-oxobutanoate hydroxymethyltransferase: panB (MED152_08860).
Step 3: 2-Dehydropantoate <=> (R)-Pantoate. Reaction R02472. No gene is listed for this step.
Step 4: New starting compound: L-Aspartate <=> beta-Alanine. L-Aspartate <=> beta-Alanine + CO2 (R00489, EC 4.1.1.11). Catalysed by aspartate 1-decarboxylase: panD (MED152_08235).
Step 5: (R)-Pantoate + beta-Alanine <=> Pantothenate. ATP + (R)-Pantoate + beta-Alanine <=> AMP + Diphosphate + Pantothenate (R02473, EC 6.3.2.1). Catalysed by pantoate--beta-alanine ligase: panC (MED152_08230).

C5 isoprenoid biosynthesis, mevalonate pathway (module M00095, partly present)
Step 1: Acetyl-CoA <=> Acetoacetyl-CoA. Reaction R00238 (MED152_04775, MED152_05290), as in step 28 of module M00087.
Step 2: Acetoacetyl-CoA + Acetyl-CoA <=> (S)-3-Hydroxy-3-methylglutaryl-CoA. Reaction R01978. No gene is listed for this step.
Step 3: (S)-3-Hydroxy-3-methylglutaryl-CoA <=> (R)-Mevalonate. Reaction R02082. No gene is listed for this step.
Step 4: (R)-Mevalonate <=> (R)-5-Phosphomevalonate. ATP + (R)-Mevalonate <=> ADP + (R)-5-Phosphomevalonate (R02245, EC 2.7.1.36). Catalysed by mevalonate kinase: MED152_11404.
Step 5: (R)-5-Phosphomevalonate <=> (R)-5-Diphosphomevalonate. Reaction R03245. No gene is listed for this step.
Step 6: (R)-5-Diphosphomevalonate <=> Isopentenyl diphosphate. ATP + (R)-5-Diphosphomevalonate <=> ADP + Orthophosphate + Isopentenyl diphosphate + CO2 (R01121, EC 4.1.1.33). Catalysed by diphosphomevalonate decarboxylase: mvaD (MED152_11394).
Step 7: Isopentenyl diphosphate <=> Dimethylallyl diphosphate (R01123, EC 5.3.3.2). Catalysed by isopentenyl-diphosphate Delta-isomerase: idi (MED152_03605), MED152_13194.

Semi-phosphorylative Entner-Doudoroff pathway, gluconate => glycerate-3P (module M00308, partly present)
Step 1: D-Gluconic acid <=> 2-Dehydro-3-deoxy-D-gluconate. Reaction R01538. No gene is listed for this step.
Step 2: 2-Dehydro-3-deoxy-D-gluconate <=> 2-Dehydro-3-deoxy-6-phospho-D-gluconate. ATP + 2-Dehydro-3-deoxy-D-gluconate <=> ADP + 2-Dehydro-3-deoxy-6-phospho-D-gluconate (R01541, EC 2.7.1.45). Catalysed by 2-dehydro-3-deoxygluconokinase: kdgK1 (MED152_08075), kdgK3 (MED152_10135).
Step 3: 2-Dehydro-3-deoxy-6-phospho-D-gluconate <=> D-Glyceraldehyde 3-phosphate + Pyruvate (R05605, EC 4.1.2.14). Catalysed by 2-dehydro-3-deoxyphosphogluconate aldolase / (4S)-4-hydroxy-2-oxoglutarate aldolase: MED152_10140.
Step 4: D-Glyceraldehyde 3-phosphate <=> 3-Phospho-D-glyceroyl phosphate. Reaction R01061 (gapA1, gapA3), as in step 6 of module M00001.
Step 5: 3-Phospho-D-glyceroyl phosphate <=> 3-Phospho-D-glycerate. Reaction R01512 (pgk), as in step 7 of module M00001.

Molybdenum cofactor biosynthesis, GTP => molybdenum cofactor (module M00880, partly present)
Step 1: GTP <=> (8S)-3',8-Cyclo-7,8-dihydroguanosine 5'-triphosphate. GTP + S-Adenosyl-L-methionine + Reduced acceptor <=> (8S)-3',8-Cyclo-7,8-dihydroguanosine 5'-triphosphate + 5'-Deoxyadenosine + L-Methionine + Acceptor (R09394, EC 4.1.99.22). Catalysed by GTP 3',8-cyclase: moaA (MED152_09580).
Step 2: (8S)-3',8-Cyclo-7,8-dihydroguanosine 5'-triphosphate <=> Precursor Z. (8S)-3',8-Cyclo-7,8-dihydroguanosine 5'-triphosphate + H2O <=> Precursor Z + Diphosphate (R11372, EC 4.6.1.17). Catalysed by cyclic pyranopterin monophosphate synthase: moaC (MED152_09600).
Step 3: Precursor Z <=> Molybdopterin. Precursor Z + 2 Thiocarboxy-[sulfur-carrier protein] <=> Molybdopterin + 2 Sulfur-carrier protein (R09395, EC 2.8.1.12). Catalysed by molybdopterin synthase catalytic subunit: moaE (MED152_06665).
Step 4: Molybdopterin <=> Adenylated molybdopterin. Reaction R09726. No gene is listed for this step.
Step 5: Adenylated molybdopterin <=> Molybdoenzyme molybdenum cofactor. Adenylated molybdopterin + Molybdate <=> Molybdoenzyme molybdenum cofactor + AMP + H2O (R09735, EC 2.10.1.1). Catalysed by molybdopterin molybdotransferase: moeA (MED152_09595).

UDP-MurNAc biosynthesis, Fru-6P => UDP-MurNAc (module M00995, partly present)
Step 1: D-Fructose 6-phosphate <=> D-Glucosamine 6-phosphate. L-Glutamine + D-Fructose 6-phosphate <=> L-Glutamate + D-Glucosamine 6-phosphate (R00768, EC 2.6.1.16). Catalysed by glutamine---fructose-6-phosphate transaminase (isomerizing): glmS (MED152_08215).
Step 2: D-Glucosamine 6-phosphate <=> alpha-D-Glucosamine 1-phosphate. Reaction R02060. No gene is listed for this step.
Step 3: alpha-D-Glucosamine 1-phosphate <=> N-Acetyl-alpha-D-glucosamine 1-phosphate. Reaction R05332. No gene is listed for this step.
Step 4: N-Acetyl-alpha-D-glucosamine 1-phosphate <=> UDP-N-acetyl-alpha-D-glucosamine. Reaction R00416. No gene is listed for this step.
Step 5: UDP-N-acetyl-alpha-D-glucosamine <=> UDP-N-acetyl-3-(1-carboxyvinyl)-D-glucosamine. Phosphoenolpyruvate + UDP-N-acetyl-alpha-D-glucosamine <=> UDP-N-acetyl-3-(1-carboxyvinyl)-D-glucosamine + Orthophosphate (R00660, EC 2.5.1.7). Catalysed by UDP-N-acetylglucosamine 1-carboxyvinyltransferase: murA (MED152_01625).
Step 6: UDP-N-acetyl-3-(1-carboxyvinyl)-D-glucosamine <=> UDP-N-acetylmuramate. UDP-N-acetylmuramate + NAD+ <=> UDP-N-acetyl-3-(1-carboxyvinyl)-D-glucosamine + NADH + H+ (R03191, EC 1.3.1.98). Catalysed by UDP-N-acetylmuramate dehydrogenase: murB (MED152_03780). Alternatively: UDP-N-acetylmuramate + NADP+ <=> UDP-N-acetyl-3-(1-carboxyvinyl)-D-glucosamine + NADPH + H+ (R03192, EC 1.3.1.98). Catalysed by UDP-N-acetylmuramate dehydrogenase: murB.

UDP-ManNAc3NAcA biosynthesis, UDP-GlcNAc => UDP-ManNAc3NAcA (module M01035, partly present)
Step 1: UDP-N-acetyl-alpha-D-glucosamine <=> UDP-N-acetyl-2-amino-2-deoxy-D-glucuronate. UDP-N-acetyl-alpha-D-glucosamine + 2 NAD+ + H2O <=> UDP-N-acetyl-2-amino-2-deoxy-D-glucuronate + 2 NADH + 2 H+ (R00421, EC 1.1.1.136). Catalysed by UDP-N-acetyl-D-glucosamine/UDP-N-acetyl-D-galactosamine dehydrogenase: MED152_05730.
Step 2: UDP-N-acetyl-2-amino-2-deoxy-D-glucuronate <=> UDP-2-acetamido-2-deoxy-alpha-D-ribo-hex-3-uluronate. UDP-N-acetyl-2-amino-2-deoxy-D-glucuronate + NAD+ <=> UDP-2-acetamido-2-deoxy-alpha-D-ribo-hex-3-uluronate + NADH + H+ (R10140, EC 1.1.1.335). Catalysed by UDP-N-acetyl-2-amino-2-deoxyglucuronate dehydrogenase: MED152_05725.
Step 3: UDP-2-acetamido-2-deoxy-alpha-D-ribo-hex-3-uluronate <=> UDP-2-acetamido-3-amino-2,3-dideoxy-alpha-D-glucuronate. UDP-2-acetamido-2-deoxy-alpha-D-ribo-hex-3-uluronate + L-Glutamate <=> UDP-2-acetamido-3-amino-2,3-dideoxy-alpha-D-glucuronate + 2-Oxoglutarate (R10141, EC 2.6.1.98). Catalysed by UDP-2-acetamido-2-deoxy-ribo-hexuluronate aminotransferase: MED152_06520.
Step 4: UDP-2-acetamido-3-amino-2,3-dideoxy-alpha-D-glucuronate <=> UDP-2,3-diacetamido-2,3-dideoxy-alpha-D-glucuronate. Acetyl-CoA + UDP-2-acetamido-3-amino-2,3-dideoxy-alpha-D-glucuronate <=> CoA + UDP-2,3-diacetamido-2,3-dideoxy-alpha-D-glucuronate (R10100, EC 2.3.1.201). Catalysed by UDP-2-acetamido-3-amino-2,3-dideoxy-glucuronate N-acetyltransferase: MED152_08190.
Step 5: UDP-2,3-diacetamido-2,3-dideoxy-alpha-D-glucuronate <=> UDP-2,3-diacetamido-2,3-dideoxy-alpha-D-mannuronate. Reaction R09600. No gene is listed for this step.

GDP-D-Rha4N biosynthesis, Fru-6P => GDP-D-Rha4N (module M01006, partly present)
Step 1: D-Fructose 6-phosphate <=> D-Mannose 6-phosphate. D-Mannose 6-phosphate <=> D-Fructose 6-phosphate (R00772, EC 5.3.1.8). Catalysed by mannose-6-phosphate isomerase: MED152_07945.
Step 2: D-Mannose 6-phosphate <=> D-Mannose 1-phosphate (R01818, EC 5.4.2.8). Catalysed by phosphomannomutase: pgm (MED152_00040).
Step 3: D-Mannose 1-phosphate <=> GDP-mannose. Reaction R00885. No gene is listed for this step.
Step 4: GDP-mannose <=> GDP-4-dehydro-6-deoxy-D-mannose. Reaction R00888 (gmd), as in step 1 of module M01016.
Step 5: GDP-4-dehydro-6-deoxy-D-mannose <=> GDP-4-amino-4,6-dideoxy-alpha-D-mannose. GDP-4-amino-4,6-dideoxy-alpha-D-mannose + 2-Oxoglutarate <=> GDP-4-dehydro-6-deoxy-D-mannose + L-Glutamate (R10460, EC 2.6.1.102). Catalysed by perosamine synthetase: MED152_05695.

Phenylalanine biosynthesis, chorismate => phenylpyruvate => phenylalanine (module M00024, partly present)
Step 1: Chorismate <=> Prephenate (R01715, EC 5.4.99.5). Catalysed by chorismate mutase: MED152_06070.
Step 2: Prephenate <=> Phenylpyruvate. Prephenate <=> Phenylpyruvate + H2O + CO2 (R01373, EC 4.2.1.51). Catalysed by prephenate dehydratase: pheA (MED152_06085).
Step 3: Phenylpyruvate <=> L-Phenylalanine. L-Phenylalanine + 2-Oxoglutarate <=> Phenylpyruvate + L-Glutamate (R00694, EC 2.6.1.1, 2.6.1.9). Catalysed by aspartate aminotransferase: MED152_03775, MED152_06410; histidinol-phosphate aminotransferase: hisC.

C1-unit interconversion, prokaryotes (module M00140, partly present)
Step 1: Tetrahydrofolate <=> 5,10-Methylenetetrahydrofolate. 5,10-Methylenetetrahydrofolate + Glycine + H2O <=> Tetrahydrofolate + L-Serine (R00945, EC 2.1.2.1). Catalysed by glycine hydroxymethyltransferase: glyA (MED152_02965).
Step 2: 5,10-Methylenetetrahydrofolate <=> 5,10-Methenyltetrahydrofolate. 5,10-Methylenetetrahydrofolate + NADP+ <=> 5,10-Methenyltetrahydrofolate + NADPH (R01220, EC 1.5.1.5). Catalysed by methylenetetrahydrofolate dehydrogenase (NADP+) / methenyltetrahydrofolate cyclohydrolase: folD (MED152_01155).
Step 3: 5,10-Methenyltetrahydrofolate <=> 10-Formyltetrahydrofolate. 5,10-Methenyltetrahydrofolate + H2O <=> 10-Formyltetrahydrofolate + H+ (R01655, EC 3.5.4.9). Catalysed by methylenetetrahydrofolate dehydrogenase (NADP+) / methenyltetrahydrofolate cyclohydrolase: folD.
Step 4: 10-Formyltetrahydrofolate <=> Tetrahydrofolate. Reaction R00943. No gene is listed for this step.

Assimilatory sulfate reduction, sulfate => H2S (module M00176, partly present)
Step 1: Sulfate <=> Adenylyl sulfate. ATP + Sulfate <=> Diphosphate + Adenylyl sulfate (R00529, EC 2.7.7.4). Catalysed by sulfate adenylyltransferase subunit 1: cysN (MED152_06165); sulfate adenylyltransferase subunit 2: cysD (MED152_06170).
Step 2: Adenylyl sulfate <=> 3'-Phosphoadenylyl sulfate. Reaction R00509. No gene is listed for this step.
Step 3: 3'-Phosphoadenylyl sulfate <=> Sulfite. Thioredoxin + 3'-Phosphoadenylyl sulfate <=> Thioredoxin disulfide + Sulfite + Adenosine 3',5'-bisphosphate (R02021, EC 1.8.4.8). Catalysed by phosphoadenosine phosphosulfate reductase: cysH (MED152_06175).
Step 4: Sulfite <=> Hydrogen sulfide. Hydrogen sulfide + 6 Oxidized ferredoxin + 3 H2O <=> Sulfite + 6 Reduced ferredoxin + 6 H+ (R00859, EC 1.8.7.1). Catalysed by sulfite reductase (ferredoxin): MED152_06160.

Galactose degradation, Leloir pathway, galactose => alpha-D-glucose-1P (module M00632, partly present)
Step 1: D-Galactose <=> alpha-D-Galactose (R10619, EC 5.1.3.3). Catalysed by aldose 1-epimerase: MED152_08455.
Step 2: alpha-D-Galactose <=> alpha-D-Galactose 1-phosphate. ATP + alpha-D-Galactose <=> ADP + alpha-D-Galactose 1-phosphate (R01092, EC 2.7.1.6). Catalysed by galactokinase: galK (MED152_04745).
Step 3: alpha-D-Galactose 1-phosphate + UDP-glucose <=> UDP-alpha-D-galactose + D-Glucose 1-phosphate. Reaction R00955. No gene is listed for this step.
Step 4: UDP-alpha-D-galactose <=> UDP-glucose. UDP-glucose <=> UDP-alpha-D-galactose (R00291, EC 5.1.3.2). Catalysed by UDP-glucose 4-epimerase: galE (MED152_06530).

Serine biosynthesis, glycerate-3P => serine (module M00020, partly present)
Step 1: 3-Phospho-D-glycerate <=> 3-Phosphonooxypyruvate. 3-Phospho-D-glycerate + NAD+ <=> 3-Phosphonooxypyruvate + NADH + H+ (R01513, EC 1.1.1.95). Catalysed by D-3-phosphoglycerate dehydrogenase / 2-oxoglutarate reductase: serA (MED152_01505), MED152_08850, MED152_12744.
Step 2: 3-Phosphonooxypyruvate <=> O-Phospho-L-serine. O-Phospho-L-serine + 2-Oxoglutarate <=> 3-Phosphonooxypyruvate + L-Glutamate (R04173, EC 2.6.1.52). Catalysed by phosphoserine aminotransferase: serC (MED152_01510).
Step 3: O-Phospho-L-serine <=> L-Serine. Reaction R00582. No gene is listed for this step.

Propanoyl-CoA metabolism, propanoyl-CoA => succinyl-CoA (module M00741, partly present)
Step 1: Propanoyl-CoA <=> (S)-Methylmalonyl-CoA. Reaction R01859. No gene is listed for this step.
Step 2: (S)-Methylmalonyl-CoA <=> (R)-Methylmalonyl-CoA. (R)-Methylmalonyl-CoA <=> (S)-Methylmalonyl-CoA (R02765, EC 5.1.99.1). Catalysed by methylmalonyl-CoA/ethylmalonyl-CoA epimerase: MED152_09675.
Step 3: (R)-Methylmalonyl-CoA <=> Succinyl-CoA (R00833, EC 5.4.99.2). Catalysed by methylmalonyl-CoA mutase: mutA (MED152_05475), mutB (MED152_05480).

Guanine ribonucleotide degradation, GMP => Urate (module M00959, partly present)
Step 1: GMP <=> Guanosine. GMP + H2O <=> Guanosine + Orthophosphate (R01227, EC 3.1.3.5). Catalysed by 5'/3'-nucleotidase: surE (MED152_06290); 5'-nucleotidase / UDP-sugar diphosphatase: MED152_01670.
Step 2: Guanosine <=> Guanine. Guanosine + Orthophosphate <=> Guanine + alpha-D-Ribose 1-phosphate (R02147, EC 2.4.2.1). Catalysed by purine-nucleoside phosphorylase: MED152_06880.
Step 3: Guanine <=> Xanthine. Reaction R01676. No gene is listed for this step.
Step 4: Xanthine <=> Urate. Reaction R02103 or R02107. No gene is listed for this step.

Lutein biosynthesis, plants, lycopene => lutein (module M01040, partly present)
Step 1: Lycopene <=> delta-Carotene. Reaction R06963. No gene is listed for this step.
Step 2: delta-Carotene <=> alpha-Carotene (R06962, EC 5.5.1.19). Catalysed by lycopene beta-cyclase: crtY.
Step 3: alpha-Carotene <=> Zeinoxanthin. alpha-Carotene + 2 Reduced ferredoxin + H+ + Oxygen <=> Zeinoxanthin + 2 Oxidized ferredoxin + H2O (R07530, EC 1.14.15.24). Catalysed by beta-carotene 3-hydroxylase: crtZ1, crtZ3.
Step 4: Zeinoxanthin <=> Lutein. Reaction R07531. No gene is listed for this step.

Further reactions
  3-Oxopropanoate <=> 3-Hydroxypropanoate. 3-Hydroxypropanoate + NADP+ <=> 3-Oxopropanoate + NADPH + H+ (R09289, EC 1.1.1.-). Catalysed by 3-hydroxy acid dehydrogenase / malonic semialdehyde reductase: MED152_08330.
  2-Hydroxymuconate semialdehyde <=> 2-Hydroxymuconate. 2-Hydroxymuconate semialdehyde + NAD+ + H2O <=> 2-Hydroxymuconate + NADH + H+ (R02762, EC 1.2.1.85). Catalysed by aminomuconate-semialdehyde/2-hydroxymuconate-6-semialdehyde dehydrogenase: MED152_12769.
  4-Hydroxy-2-oxopentanoate <=> Pyruvate + Acetaldehyde. Acetaldehyde + Pyruvate <=> 4-Hydroxy-2-oxopentanoate (R00750, EC 4.1.3.39). Catalysed by 4-hydroxy 2-oxovalerate aldolase: MED152_05635.
  2-Hydroxy-5-methyl-cis,cis-muconic semialdehyde <=> 2-Hydroxy-5-methyl-cis,cis-muconate. 2-Hydroxy-5-methyl-cis,cis-muconic semialdehyde + NAD+ + H2O <=> 2-Hydroxy-5-methyl-cis,cis-muconate + NADH + H+ (R05353, EC 1.2.1.85). Catalysed by aminomuconate-semialdehyde/2-hydroxymuconate-6-semialdehyde dehydrogenase: MED152_12769.
  3-Oxo-OPC8-CoA <=> OPC6-CoA. OPC6-CoA + Acetyl-CoA <=> CoA + 3-Oxo-OPC8-CoA (R07891, EC 2.3.1.16). Catalysed by acetyl-CoA acyltransferase: MED152_05290.
  3-Oxo-OPC6-CoA <=> OPC4-CoA. OPC4-CoA + Acetyl-CoA <=> CoA + 3-Oxo-OPC6-CoA (R07895, EC 2.3.1.16). Catalysed by acetyl-CoA acyltransferase: MED152_05290.
  3-Oxo-OPC4-CoA <=> (+)-7-Isojasmonic acid CoA. (+)-7-Isojasmonic acid CoA + Acetyl-CoA <=> CoA + 3-Oxo-OPC4-CoA (R07899, EC 2.3.1.16). Catalysed by acetyl-CoA acyltransferase: MED152_05290.
  (2S)-Ethylmalonyl-CoA <=> (2R)-Ethylmalonyl-CoA (R09979, EC 5.1.99.1). Catalysed by methylmalonyl-CoA/ethylmalonyl-CoA epimerase: MED152_09675.
  2-Oxoglutarate <=> L-Glutamate. L-Glutamate + NADP+ + H2O <=> 2-Oxoglutarate + Ammonia + NADPH + H+ (R00248, EC 1.4.1.13, 1.4.1.4). Catalysed by glutamate dehydrogenase (NADP+): gdhA (MED152_08660); glutamate synthase (NADPH) large chain: gltB (MED152_05815); glutamate synthase (NADPH) small chain: gltD (MED152_05820).
  D-Erythrose 4-phosphate + Glycerone phosphate <=> Sedoheptulose 1,7-bisphosphate. Sedoheptulose 1,7-bisphosphate <=> Glycerone phosphate + D-Erythrose 4-phosphate (R01829, EC 4.1.2.13). Catalysed by fructose-bisphosphate aldolase, class II: MED152_11119.
  5-Oxopentanoate <=> Glutarate. 5-Oxopentanoate + NAD+ + H2O <=> Glutarate + NADH + H+ (R02401, EC 1.2.1.20). Catalysed by succinate-semialdehyde dehydrogenase / glutarate-semialdehyde dehydrogenase: MED152_04445, MED152_05510.
  Glutaryl-CoA <=> Crotonoyl-CoA. Glutaryl-CoA + Electron-transferring flavoprotein <=> Crotonoyl-CoA + Reduced electron-transferring flavoprotein + CO2 (R02488, EC 1.3.8.6). Catalysed by glutaryl-CoA dehydrogenase: MED152_10560.
  L-2-Aminoadipate 6-semialdehyde <=> L-2-Aminoadipate (R13037). Catalysed by L-aminoadipate-semialdehyde dehydrogenase: MED152_08315.
  Uridine <=> alpha-D-Ribose 1-phosphate. Uridine + Orthophosphate <=> Uracil + alpha-D-Ribose 1-phosphate (R01876, EC 2.4.2.3). Catalysed by uridine phosphorylase: deoD (MED152_00820).
  Thiamin monophosphate <=> Thiamin diphosphate. ATP + Thiamin monophosphate <=> ADP + Thiamin diphosphate (R00617, EC 2.7.4.16). Catalysed by thiamine-monophosphate kinase: purM3 (MED152_08040).
  2-Methoxy-6-all-trans-polyprenyl-1,4-benzoquinol <=> 5-Methoxy-2-methyl-3-(all-trans-polyprenyl)benzene-1,4-diol. S-Adenosyl-L-methionine + 2-Methoxy-6-all-trans-polyprenyl-1,4-benzoquinol <=> S-Adenosyl-L-homocysteine + 5-Methoxy-2-methyl-3-(all-trans-polyprenyl)benzene-1,4-diol (R09737, EC 2.1.1.201). Catalysed by demethylmenaquinone methyltransferase / 2-methoxy-6-polyprenyl-1,4-benzoquinol methylase: ubiE.
  UDP-glucose <=> UDP-glucuronate. UDP-glucose + H2O + 2 NAD+ <=> UDP-glucuronate + 2 NADH + 2 H+ (R00286, EC 1.1.1.22). Catalysed by UDPglucose 6-dehydrogenase: ugd (MED152_05720).
  Cob(II)yrinate a,c diamide <=> Adenosyl cobyrinate a,c diamide. 2 ATP + 2 Cob(II)yrinate a,c diamide + [Reduced NADPH---hemoprotein reductase] <=> 2 Triphosphate + 2 Adenosyl cobyrinate a,c diamide + [Oxidized NADPH---hemoprotein reductase] (R12184, EC 2.5.1.17). Catalysed by cob(I)alamin adenosyltransferase: MED152_00770.
  Phenylacetyl-CoA <=> 2-(1,2-Epoxy-1,2-dihydrophenyl)acetyl-CoA. Phenylacetyl-CoA + Oxygen + NADPH + H+ <=> 2-(1,2-Epoxy-1,2-dihydrophenyl)acetyl-CoA + H2O + NADP+ (R09838, EC 1.14.13.149). Catalysed by ring-1,2-phenylacetyl-CoA epoxidase subunit PaaE: MED152_10405.
  (3S)-3-Hydroxyadipyl-CoA <=> 3-Oxoadipyl-CoA. (3S)-3-Hydroxyadipyl-CoA + NAD+ <=> 3-Oxoadipyl-CoA + NADH + H+ (R06941, EC 1.1.1.157). Catalysed by 3-hydroxybutyryl-CoA dehydrogenase: MED152_01705.
  3-Oxoadipyl-CoA <=> Succinyl-CoA. Succinyl-CoA + Acetyl-CoA <=> CoA + 3-Oxoadipyl-CoA (R00829, EC 2.3.1.16). Catalysed by acetyl-CoA acyltransferase: MED152_05290.
  Coproporphyrin III <=> Fe-coproporphyrin III. Fe-coproporphyrin III + 2 H+ <=> Coproporphyrin III + Fe2+ (R11329, EC 4.99.1.9). Catalysed by protoporphyrin/coproporphyrin ferrochelatase: hemH.
  Glycine <=> Iminoglycine. Glycine + Oxygen <=> Iminoglycine + Hydrogen peroxide (R07463, EC 1.4.3.19). Catalysed by glycine oxidase: MED152_11314.
  D-Glyceraldehyde 3-phosphate + Pyruvate <=> 1-Deoxy-D-xylulose 5-phosphate. Pyruvate + D-Glyceraldehyde 3-phosphate <=> 1-Deoxy-D-xylulose 5-phosphate + CO2 (R05636, EC 2.2.1.7). Catalysed by 1-deoxy-D-xylulose-5-phosphate synthase: dxs (MED152_06610).
  Oxaloacetate <=> L-Aspartate. L-Aspartate + 2-Oxoglutarate <=> Oxaloacetate + L-Glutamate (R00355, EC 2.6.1.1). Catalysed by aspartate aminotransferase: MED152_03775, MED152_06410.
  Coenzyme M 7-mercaptoheptanoylthreonine-phosphate heterodisulfide <=> Coenzyme B + Coenzyme M. Coenzyme M 7-mercaptoheptanoylthreonine-phosphate heterodisulfide + Dihydromethanophenazine <=> Coenzyme B + Coenzyme M + Methanophenazine (R04540, EC 1.8.98.1). Catalysed by heterodisulfide reductase subunit D: MED152_03265.
  Anthraniloyl-CoA <=> 2-Methylquinolin-4-ol. Anthraniloyl-CoA + 2 Malonyl-CoA <=> 2-Methylquinolin-4-ol + 3 CO2 + 3 CoA (R12049, EC 2.3.1.-). Catalysed by acyl carrier protein: acpP (MED152_08160), MED152_08590.
  Indoleglycerol phosphate <=> Indole. Indoleglycerol phosphate <=> Indole + D-Glyceraldehyde 3-phosphate (R02340, EC 4.2.1.20). Catalysed by tryptophan synthase alpha chain: trpA; tryptophan synthase beta chain: trpB.
  Acetate <=> Acetyl-CoA. ATP + Acetate + CoA <=> AMP + Diphosphate + Acetyl-CoA (R00235, EC 6.2.1.1). Catalysed by acetyl-CoA synthetase: acs (MED152_13179).
  5,10-Methylenetetrahydrofolate <=> 5-Methyltetrahydrofolate. 5-Methyltetrahydrofolate + NAD+ <=> 5,10-Methylenetetrahydrofolate + NADH + H+ (R07168, EC 1.5.1.54). Catalysed by methylenetetrahydrofolate reductase (NADH): metF (MED152_06115).
  2-Oxo-3-hydroxy-4-phosphobutanoate <=> O-Phospho-4-hydroxy-L-threonine. O-Phospho-4-hydroxy-L-threonine + 2-Oxoglutarate <=> 2-Oxo-3-hydroxy-4-phosphobutanoate + L-Glutamate (R05085, EC 2.6.1.52). Catalysed by phosphoserine aminotransferase: serC.
  3-Amino-2-oxopropyl phosphate <=> Pyridoxine phosphate. 3-Amino-2-oxopropyl phosphate + 1-Deoxy-D-xylulose 5-phosphate <=> Pyridoxine phosphate + Orthophosphate + 2 H2O (R05838, EC 2.6.99.2). Catalysed by pyridoxine 5-phosphate synthase: pdxJ (MED152_07185).
  Pyridoxine phosphate <=> Pyridoxal phosphate. Pyridoxine phosphate + Oxygen <=> Hydrogen peroxide + Pyridoxal phosphate (R00278, EC 1.4.3.5). Catalysed by pyridoxamine 5'-phosphate oxidase: pdxH (MED152_04580).
  D-Glyceraldehyde 3-phosphate <=> 3-Phospho-D-glycerate. D-Glyceraldehyde 3-phosphate + NADP+ + H2O <=> 3-Phospho-D-glycerate + NADPH + H+ (R01058, EC 1.2.1.9). Catalysed by glyceraldehyde-3-phosphate dehydrogenase (NADP+): MED152_10235.
  IMP <=> Inosine. IMP + H2O <=> Inosine + Orthophosphate (R01126, EC 3.1.3.5). Catalysed by 5'/3'-nucleotidase: surE; 5'-nucleotidase / UDP-sugar diphosphatase: MED152_01670.
  AMP <=> Adenosine. AMP + H2O <=> Adenosine + Orthophosphate (R00183, EC 3.1.3.5). Catalysed by 5'/3'-nucleotidase: surE; 5'-nucleotidase / UDP-sugar diphosphatase: MED152_01670.
  Inosine <=> Hypoxanthine. Inosine + Orthophosphate <=> Hypoxanthine + alpha-D-Ribose 1-phosphate (R01863, EC 2.4.2.1). Catalysed by purine-nucleoside phosphorylase: MED152_06880.
  Thiamin monophosphate <=> Thiamine. Thiamin monophosphate + H2O <=> Thiamine + Orthophosphate (R02135, EC 3.1.3.100). Catalysed by ribosome biogenesis GTPase / thiamine phosphate phosphatase: MED152_06065.
  Thiamine <=> Thiamin diphosphate. ATP + Thiamine <=> AMP + Thiamin diphosphate (R00619, EC 2.7.6.2). Catalysed by thiamine pyrophosphokinase: MED152_11374.
  (Gal)1 (GlcNAc)2 (S)1 <=> (Gal)1 (GlcNAc)1 (S)1. G13074 + H2O <=> G01391 + N-Acetyl-D-glucosamine (R07809, EC 3.2.1.52). Catalysed by hexosaminidase: MED152_04740, MED152_08490.
  (Gal)1 (GlcNAc)2 (S)2 <=> (Gal)1 (GlcNAc)1 (S)1. G13073 + H2O <=> G01391 + N-Acetyl-D-glucosamine 6-sulfate (R07810, EC 3.2.1.52). Catalysed by hexosaminidase: MED152_04740, MED152_08490.
  7,8-Dihydroneopterin 3'-triphosphate <=> 6-Pyruvoyltetrahydropterin. 7,8-Dihydroneopterin 3'-triphosphate <=> 6-Pyruvoyltetrahydropterin + Triphosphate (R04286, EC 4.2.3.12). Catalysed by 6-pyruvoyltetrahydropterin/6-carboxytetrahydropterin synthase: MED152_03600, MED152_09285.
  L-Serine <=> O-Acetyl-L-serine. L-Serine + Acetyl-CoA <=> O-Acetyl-L-serine + CoA (R00586, EC 2.3.1.30). Catalysed by serine O-acetyltransferase: cysE (MED152_06135).
  Ammonia <=> L-Glutamine. ATP + L-Glutamate + Ammonia <=> ADP + Orthophosphate + L-Glutamine (R00253, EC 6.3.1.2). Catalysed by glutamine synthetase: glnN (MED152_05920), glnII (MED152_05925).
  (2R)-3-Sulfolactate <=> 3-Sulfopyruvate. (2R)-3-Sulfolactate + NAD+ <=> 3-Sulfopyruvate + NADH + H+ (R07136, EC 1.1.1.37). Catalysed by malate dehydrogenase: mdh.
  N-Acetylornithine <=> L-Ornithine. N-Acetylornithine + H2O <=> Acetate + L-Ornithine (R00669, EC 3.5.1.16). Catalysed by acetylornithine deacetylase: argE.
  4'-Dephosphorylated 1-PEtN-KDO-lipid A <=> H. pylori KDO-lipid A. 4'-Dephosphorylated 1-PEtN-KDO-lipid A + H2O <=> H. pylori KDO-lipid A + (R)-3-(Tetradecanoyloxy)hexadecanoic acid (R12204, EC 3.1.1.-). Catalysed by lipid A 3-O-deacylase: MED152_00295.
  L-Serine <=> Pyruvate. L-Serine <=> Pyruvate + Ammonia (R00220, EC 4.3.1.17). Catalysed by L-serine dehydratase: sdaA (MED152_12839).
  L-Histidine <=> Hercynine. L-Histidine + 3 S-Adenosyl-L-methionine + H+ <=> Hercynine + 3 S-Adenosyl-L-homocysteine (R01169, EC 2.1.1.44). Catalysed by L-histidine Nalpha-methyltransferase: MED152_03665.
  (S)-Malate <=> Pyruvate + CO2. (S)-Malate + NADP+ <=> Pyruvate + CO2 + NADPH + H+ (R00216, EC 1.1.1.40). Catalysed by malate dehydrogenase (oxaloacetate-decarboxylating)(NADP+): maeB (MED152_06685).
  1-Acyl-sn-glycerol 3-phosphate <=> Phosphatidate. Phosphatidate + CoA <=> 1-Acyl-sn-glycerol 3-phosphate + Acyl-CoA (R02241, EC 2.3.1.51). Catalysed by 1-acyl-sn-glycerol-3-phosphate acyltransferase: MED152_05045, MED152_09400, MED152_10475.
  1,2-Diacyl-sn-glycerol <=> Triacylglycerol. Triacylglycerol + CoA <=> 1,2-Diacyl-sn-glycerol + Acyl-CoA (R02251, EC 2.3.1.20). Catalysed by wax synthase / diacylglycerol O-acyltransferase: MED152_05410.
  UDP-N-acetyl-D-galactosamine <=> UDP-N-acetyl-D-galactosaminuronic acid. UDP-N-acetyl-D-galactosamine + 2 NAD+ + H2O <=> UDP-N-acetyl-D-galactosaminuronic acid + 2 NADH + 2 H+ (R06894, EC 1.1.1.-). Catalysed by UDP-N-acetyl-D-glucosamine/UDP-N-acetyl-D-galactosamine dehydrogenase: MED152_05730.
  Canthaxanthin <=> Phoenicoxanthin. Canthaxanthin + 2 Reduced ferredoxin + H+ + Oxygen <=> Phoenicoxanthin + 2 Oxidized ferredoxin + H2O (R07568, EC 1.14.15.24). Catalysed by beta-carotene 3-hydroxylase: crtZ1, crtZ3.
  Phoenicoxanthin <=> Astaxanthin. Phoenicoxanthin + 2 Reduced ferredoxin + H+ + Oxygen <=> Astaxanthin + 2 Oxidized ferredoxin + H2O (R07572, EC 1.14.15.24). Catalysed by beta-carotene 3-hydroxylase: crtZ1, crtZ3.
  1,6-Anhydro-N-acetyl-beta-muramate <=> N-Acetylmuramic acid 6-phosphate. ATP + 1,6-Anhydro-N-acetyl-beta-muramate + H2O <=> ADP + N-Acetylmuramic acid 6-phosphate (R12755, EC 2.7.1.170). Catalysed by anhydro-N-acetylmuramic acid kinase: MED152_05780.
  Prephenate <=> 3-(4-Hydroxyphenyl)pyruvate. Prephenate + NAD+ <=> 3-(4-Hydroxyphenyl)pyruvate + CO2 + NADH + H+ (R01728, EC 1.3.1.12). Catalysed by prephenate dehydrogenase: tyrA (MED152_06075).
  Succinate semialdehyde <=> Succinate. Succinate semialdehyde + NAD+ + H2O <=> Succinate + NADH + H+ (R00713, EC 1.2.1.16). Catalysed by succinate-semialdehyde dehydrogenase / glutarate-semialdehyde dehydrogenase: MED152_04445, MED152_05510.
